S1SBMLmodel (MolecularBioinformatics/NAD-GSMM): Folate mitochondrial
Organism: Homo sapiens
7 reactions and 5 genes.

reaction | equation | compartment | EC | gene rule | PMID
r0514: r0514 Folate + NADPH + H+ --> Dihydrofolate + NADP+ | NADPH + Folate <=> NADP + Dihydrofolate | unknownCompartment2 | 1.5.1.3 | DHFR2 | -
r0226: r0226 Dihydrofolate + NADPH + H+ --> Tetrahydrofolate + NADP+ | H + NADPH + Dihydrofolate <=> NADP + Tetrahydrofolate | unknownCompartment2 | 1.5.1.3 | DHFR2 | -
FTHFLm: FTHFLm Tetrahydrofolate + Formate + ATP --> ADP + Orthophosphate + 10-Formyltetrahydrofolate | ATP + Formate + Tetrahydrofolate <=> 10-Formyltetrahydrofolate + ADP + Orthophosphate | unknownCompartment2 | 6.3.4.3 | MTHFD1L | -
MTHFCm: MTHFCm 5,10-Methenyltetrahydrofolate + H2O --> 10-Formyltetrahydrofolate + H+ | H2O + 5,10-Methenyltetrahydrofolate <=> 10-Formyltetrahydrofolate + H | unknownCompartment2 | 3.5.4.9 | MTHFD2L or MTHFD2 | -
FTHFDHm_MitoCore: FTHFDHm MitoCore 10-Formyltetrahydrofolate + NADP+ + H2O --> Tetrahydrofolate + CO2 + NADPH + H+ | 10-Formyltetrahydrofolate + H2O + NADP => CO2 + H + NADPH + Tetrahydrofolate | unknownCompartment2 | 1.5.1.6 | ALDH1L2 | -
MTHFDm: MTHFDm 5,10-Methylenetetrahydrofolate + NADP+ --> 5,10-Methenyltetrahydrofolate + NADPH | 5,10-Methenyltetrahydrofolate + NADPH => 5,10-Methylenetetrahydrofolate + NADP | unknownCompartment2 | 1.5.1.5 | MTHFD2L | -
MTHFD2m: MTHFD2m 5,10-Methylenetetrahydrofolate + NAD+ --> 5,10-Methenyltetrahydrofolate + NADH | 5,10-Methenyltetrahydrofolate + NADH => 5,10-Methylenetetrahydrofolate + NAD | unknownCompartment2 | 1.5.1.15 | MTHFD2L or MTHFD2 | -

Genes: DHFR2, MTHFD2L, MTHFD2, MTHFD1L, ALDH1L2